One subsystem of 100 (emmaatlls/git_repository_emma), a genome-scale metabolic model of an organism or community that the file does not name: 40 reactions and 13 genes.
The model file names no subsystems; reactions are grouped by the subsystem or pathway that their identifiers have in BiGG, VMH, KEGG or MetaCyc, so a group may be only a fragment of its pathway.

1. 3-methylbutanoic acid transport via diffusion (extracellular to periplasm)
   3-Methylbutanoic acid [extracellular space] <=> 3-Methylbutanoic acid [periplasm]
   Genes: DNMBOK_04903

2. 4-hydroxybenzaldehyde transport via diffusion (extracellular to periplasm)
   4-Hydroxybenzaldehyde [extracellular space] <=> 4-Hydroxybenzaldehyde [periplasm]
   Genes: DNMBOK_04903

3. 4-Hydroxybenzoate transport (extracellular)
   4-Hydroxybenzoate [extracellular space] <=> 4-Hydroxybenzoate [periplasm]
   Genes: DNMBOK_04903

4. Arsenate transporter (extracellular to periplasm)
   Arsenate [extracellular space] <=> Arsenate [periplasm]
   Genes: DNMBOK_04903

5. Benzoate transport via diffusion (extracellular to periplasm)
   Benzoate [extracellular space] <=> Benzoate [periplasm]
   Genes: DNMBOK_04903

6. Chloramphenicol transport via TolC system
   Chloramphenicol [periplasm] + H+ [periplasm] => Chloramphenicol [extracellular space] + H+ [cytosol]
   Genes: (DNMBOK_00429 and DNMBOK_00430) or (DNMBOK_00429 and DNMBOK_04343) or (DNMBOK_00429 and DNMBOK_00430 and DNMBOK_00431) or (DNMBOK_03759 and DNMBOK_03760 and DNMBOK_03962)

7. Co transport via diffusion (extracellular to periplasm)
   Carbon monoxide [extracellular space] <=> Carbon monoxide [periplasm]
   Genes: none (spontaneous)

8. Cromate transport via diffusion (extracellular to periplasm)
   Chromate [extracellular space] <=> Chromate [periplasm]
   Genes: DNMBOK_04903

9. Cupper transport via ton system  extracellular
   Copper [extracellular space] + H+ [periplasm] => Copper [periplasm] + H+ [cytosol]
   Genes: DNMBOK_00018

10. Doxorubicin transport via TolC system
   Doxorubicin [periplasm] + H+ [periplasm] => Doxorubicin [extracellular space] + H+ [cytosol]
   Genes: (DNMBOK_00429 and DNMBOK_00430) or (DNMBOK_00429 and DNMBOK_04343)

11. Ferric-dicitrate transport via ton system (extracellular)
   Fe(III)dicitrate [extracellular space] + H+ [periplasm] => Fe(III)dicitrate [periplasm] + H+ [cytosol]
   Genes: DNMBOK_00018 or (DNMBOK_00018 and DNMBOK_04285)

12. Fe-enterobactin transport via ton system (extracellular)
   Fe-enterobactin [extracellular space] + H+ [periplasm] => Fe-enterobactin [periplasm] + H+ [cytosol]
   Genes: DNMBOK_00018 or (DNMBOK_00018 and DNMBOK_02135)

13. Fusidic acid transport via TolC system
   Fusidic acid [periplasm] + H+ [periplasm] => Fusidic acid [extracellular space] + H+ [cytosol]
   Genes: (DNMBOK_00429 and DNMBOK_00430) or (DNMBOK_00429 and DNMBOK_04343)

14. Guanine transport via diffusion (extracellular to periplasm)
   Guanine [extracellular space] <=> Guanine [periplasm]
   Genes: DNMBOK_04903

15. Oxalate:Formate antiporter (extracellular to periplasm)
   Oxalate [extracellular space] <=> Oxalate [periplasm]
   Genes: DNMBOK_04903

16. Heme ton dependend transport system  extracellular to periplasm
   H+ [periplasm] + Protoheme [extracellular space] => H+ [cytosol] + Protoheme [periplasm]
   Genes: DNMBOK_00018

17. Pentanoate transport via diffusion (extracellular to periplasm)
   Pentanoate [extracellular space] <=> Pentanoate [periplasm]
   Genes: DNMBOK_04903

18. Salmochelin S4 Fe III transport via ton system extracellular
   H+ [periplasm] + Salmochelin-S4-Fe-III [extracellular space] => H+ [cytosol] + Salmochelin-S4-Fe-III [periplasm]
   Genes: (DNMBOK_00018 and DNMBOK_00416) or (DNMBOK_00018 and DNMBOK_00436) or (DNMBOK_00018 and DNMBOK_02135)

19. Siroheme ton dependend transport system  extracellular to periplasm
   H+ [periplasm] + Siroheme [extracellular space] => H+ [cytosol] + Siroheme [periplasm]
   Genes: DNMBOK_00018

20. Toluene  outer membrane porin transport
   Toluene [extracellular space] <=> Toluene [periplasm]
   Genes: DNMBOK_04903

21. Tetracycline transport via TolC system
   H+ [periplasm] + Tetracycline [periplasm] => H+ [cytosol] + Tetracycline [extracellular space]
   Genes: (DNMBOK_00429 and DNMBOK_00430) or (DNMBOK_00429 and DNMBOK_04343) or (DNMBOK_00429 and DNMBOK_00430 and DNMBOK_00431) or (DNMBOK_03759 and DNMBOK_03760 and DNMBOK_03962)

22. Novobiocin transport via diffusion (extracellular to periplasm)
   Novobiocin [extracellular space] <=> Novobiocin [periplasm]
   Genes: none (spontaneous)

23. Novobiocin transport via TolC system
   H+ [periplasm] + Novobiocin [periplasm] => H+ [cytosol] + Novobiocin [extracellular space]
   Genes: (DNMBOK_00429 and DNMBOK_00430) or (DNMBOK_00429 and DNMBOK_04343)

Boundary reactions, extracellular space, leaves the system: 1,4-alpha-D-glucan; 2 4 6 Trinitrotoluene.

Boundary reactions, extracellular space, both ways: 2,5-diketo-D-gluconate; 3-Oxoadipate; Adenosine; Ampicillin; Catechol; Creatine cytosol; Deoxyadenosine; Deoxycytidine; Deoxyuridine; Glutarate; M-Xylene; P-methyltoluene; Uridine.

Boundary reactions, periplasm, both ways: Indole 3 acetate; 3 Hydroxytetradecanoic acid.

Subsystem: Transport, Outer Membrane